One subsystem of Model Exported from COBRA Toolbox (emilpaulitz/PCM), a genome-scale metabolic model of an organism or community that the file does not name: 8 reactions and 2 genes.

- Adenosine 5-triphosphate + H+, proton + Pyridoxal + 0.447825 prot_standard -> Adenosine 5-diphosphate + Pyridoxal phosphate in the chloroplast. ATP:pyridoxal 5'-phosphotransferase (EC 2.7.1.35), no gene assigned. Rhea 10224, 10225; KEGG R00174; MetaNetX MNXR103361. Imported from aragem model, gpr from Uniprot
- H2O, water + O2, oxygen + H+, proton + Pyridoxamine phosphate + 0.499798 prot_Q9LTX3 -> Pyridoxal phosphate + Hydrogen peroxide + Ammonia in the chloroplast. pyridoxamine-5'-phosphate:oxygen oxidoreductase (deaminating) (EC 1.4.3.5), encoded by At5g49970. Rhea 15817, 15818; KEGG R00277; MetaNetX MNXR103355. Imported from aragem model, gpr from Uniprot
- O2, oxygen + Pyridoxine phosphate + 0.499798 prot_Q9LTX3 -> Pyridoxal phosphate + Hydrogen peroxide in the chloroplast. pyridoxine 5'-phosphate:oxygen oxidoreductase (EC 1.4.3.5), encoded by At5g49970. Rhea 15149, 15150; KEGG R00278; MetaNetX MNXR102438. Imported from aragem model, gpr from Uniprot
- Nicotinamide adenine dinucleotide phosphate + Pyridoxine + 3.7271 prot_Q56Y42 -> Nicotinamide adenine dinucleotide phosphate - reduced + H+, proton + Pyridoxal in the chloroplast. pyridoxine:NADP+ 4-oxidoreductase (EC 1.1.1.65), encoded by At5g53580. Rhea 16129, 16130; KEGG R01708; MetaNetX MNXR103366. Imported from aragem model, gpr from Uniprot
- Nicotinamide adenine dinucleotide phosphate - reduced + H+, proton + Pyridoxal + 0.756709 prot_Q56Y42 -> Nicotinamide adenine dinucleotide phosphate + Pyridoxine in the chloroplast. pyridoxine:NADP+ 4-oxidoreductase (reversible) (EC 1.1.1.65), encoded by At5g53580. Rhea 16129, 16130; KEGG R01708; MetaNetX MNXR103366. Imported from aragem model, gpr from Uniprot
- Adenosine 5-triphosphate + H+, proton + Pyridoxine + 0.447825 prot_standard -> Adenosine 5-diphosphate + Pyridoxine phosphate in the chloroplast. ATP:pyridoxine 5'-phosphotransferase (EC 2.7.1.35), no gene assigned. Rhea 25108, 25109; KEGG R01909; MetaNetX MNXR103362. Imported from aragem model, gpr from Uniprot
- H2O, water + Pyridoxine phosphate + 0.447825 prot_standard -> Orthophosphate + 2 H+, proton + Pyridoxine in the chloroplast. pyridoxine-5'-phosphate phosphohydrolase (EC 3.1.3.74), no gene assigned. Rhea 25112, 25113; KEGG R01911; MetaNetX MNXR102440. Imported from aragem model, gpr from Uniprot
- Adenosine 5-triphosphate + H+, proton + Pyridoxamine + 0.447825 prot_standard -> Adenosine 5-diphosphate + Pyridoxamine phosphate in the chloroplast. ATP:pyridoxal 5'-phosphotransferase (EC 2.7.1.35), no gene assigned. Rhea 25104, 25105; KEGG R02493; MetaNetX MNXR103357. Imported from aragem model, gpr from Uniprot

Subsystem: MetaCyc:pyridoxal 5'-phosphate salvage II (plants)